One subsystem of AGORA2 Campylobacter jejuni subsp jejuni 2008 894, a genome-scale metabolic model of Campylobacter jejuni subsp jejuni 2008 894, version 2.01: 5 reactions and 2 genes.

reaction | equation | compartment | EC | gene rule | PMID
Chloramphenicol Microbiota nitroreduction | Chloramphenicol + H+ + NADPH ⇌ H2O + NADP+ + Nitrosochloramphenicol | cytosol | - | 889251.3.391.peg or 889251.3.392.peg | -
Cytochrome Cbb3 oxidase (Ubiquinol), periplasmatic | 4 H+ [cytosol] + 0.5 O2 [cytosol] + Ubiquinol-8 [cytosol] → H2O [cytosol] + 4 H+ [periplasm] + Ubiquinone-8 [cytosol] | several | - | - | -
Clonazepam Microbiota nitroreduction | Clonazepam + 3 H+ + 3 NADPH ⇌ 7-Aminoclonazepam + 2 H2O + 3 NADP+ | cytosol | - | 889251.3.391.peg or 889251.3.392.peg | -
H+/K+ Gastric/Non-Gastric P-ATPase And ABC ATPase, periplasmatic | ATP [cytosol] + H2O [cytosol] + potassium [periplasm] → ADP [cytosol] + H+ [periplasm] + potassium [cytosol] + phosphate [cytosol] | several | 3.6.3.10, 3.6.3.12 | - | -
Nitrazepam Microbiota nitroreduction | 3 H+ + 3 NADPH + Nitrazepam, Benzalin, Neozepam ⇌ 7-Amino Nitrozepam + 2 H2O + 3 NADP+ | cytosol | - | 889251.3.391.peg or 889251.3.392.peg | -

Subsystem: Drug metabolism